One subsystem of Path2Models BMID000000141546, a genome-scale metabolic model of Methanocaldococcus fervens (strain DSM 4213 / JCM 157852 / AG86): 1 reaction and 1 gene.
The model assigns no subsystems; reactions are grouped by the KEGG pathway of their KEGG reaction, so a group may be only a fragment of its pathway. Arrows are two-way because the pipeline did not curate directions.

1. Acetyl-CoA:carbon-dioxide ligase (ADP-forming), EC 6.4.1.2
   H(+) + malonyl-CoA(5-) + ADP + phosphate ⇌ acetyl-CoA(4-) + ATP + bicarbonate  (intracellular)
   Genes: MEFER_RS02900 [Mefer_0577]

Subsystem: Fatty acid biosynthesis